inosine-5'-phosphate biosynthesis II in an organism or community that the file does not name
Subsystem of B_producta (DriesClose/Validation-PaRMMoSaHN), a genome-scale metabolic model of an organism or community that the file does not name. It holds 3 reactions and 2 genes.

1. N6-(1,2-dicarboxyethyl)AMP AMP-lyase (fumarate-forming) (rxn00800_c0), EC 4.3.2.2
   Adenylosuccinate ⇌ AMP + Fumarate  (cytosol)
   Genes: OCPOBL_25755

2. 1-(5'-Phosphoribosyl)-5-amino-4-(N-succinocarboxamide)-imidazole AMP-lyase (rxn03136_c0), EC 4.3.2.2
   SAICAR ⇌ H+ + Fumarate + AICAR  (cytosol)
   Genes: OCPOBL_25755

3. 1-(5-Phosphoribosyl)-5-amino-4-carboxyimidazole:L-aspartate ligase (ADP-forming) (rxn03147_c0), EC 6.3.2.6
   ATP + L-Aspartate + 5'-Phosphoribosyl-4-carboxy-5-aminoimidazole → Phosphate + H+ + ADP + SAICAR  (cytosol)
   Genes: OCPOBL_25750